L_rhamnosus_GG (RLChang-Lab/iGR413-LGG): Biosynthesis of unsaturated fatty acids
Organism: an organism or community that the file does not name
4 reactions and 5 genes.

1. Hexadecanoyl acyl carrier protein malonyl acyl carrier protein C acyltransferase (MCMAT8), EC 2.3.1.179
   Malonyl-acyl-carrier protein + Hexadecanoyl acyl carrier protein + H+ → CO2 + 3 Oxooctadecanoyl acp + Acyl carrier Protein  (cytoplasm)
   Genes: LGG_02115

2. 3R 3 Hydroxyoctadecanoyl acyl carrier protein NADP oxidoreductase (HODR8), EC 1.1.1.100
   NADPH + 3 Oxooctadecanoyl acp + H+ → 3R 3 Hydroxyoctadecanoyl acyl carrier protein + NADP+  (cytoplasm)
   Genes: LGG_02116

3. 3R 3 Hydroxyoctadecanoyl acyl carrier protein hydro lyase (HODHL8), EC 4.2.1.59
   3R 3 Hydroxyoctadecanoyl acyl carrier protein ⇌ Trans Octadec 2 enoyl acyl carrier protein + H2O  (cytoplasm)
   Genes: LGG_02122 or LGG_02113

4. Octadecanoyl acyl carrier protein malonyl CoA C acyltransferase (OCDMAT8), EC 1.3.1.9
   NADH + Trans Octadec 2 enoyl acyl carrier protein + H+ ⇌ NAD+ + Cis Octadec 2 enoyl acyl carrier protein  (cytoplasm)
   Genes: LGG_02118

Genes: LGG_02122, LGG_02113, LGG_02118, LGG_02115, LGG_02116